AGORA2 Anaerococcus hydrogenalis DSM 7454: Fructose and mannose metabolism
Organism: Anaerococcus hydrogenalis DSM 7454
6 reactions and 7 genes.

1. D-Fructose 1-Phosphate D-Glyceraldehyde-3-Phosphate-Lyase, EC 4.1.2.13
   D-Fructose 1-phosphate <-> Dihydroxyacetone phosphate + D-Glyceraldehyde  (cytosol)
   Genes: 561177.4.peg.1569
   Rhea 30854; KEGG R02568; MetaNetX MNXR99460

2. Hexokinase (D-Mannose:ATP), EC 2.7.1.1, 2.7.1.7
   ATP + D-Mannose -> ADP + H+ + D-Mannose 6-phosphate  (cytosol)
   Rhea 11031; KEGG R01326; MetaNetX MNXR95795

3. Mannose-6-Phosphate Isomerase, EC 5.3.1.8
   D-Mannose 6-phosphate <-> D-Fructose 6-phosphate  (cytosol)
   Genes: 561177.4.peg.1447
   KEGG R01819; MetaNetX MNXR101382

4. mannitol-1-phosphate 5-dehydrogenase, EC 1.1.1.17
   D-Mannitol 1-phosphate + NAD+ <-> D-Fructose 6-phosphate + H+ + NADH  (cytosol)
   Genes: 561177.4.peg.526
   MetaNetX MNXR83262

5. sorbitol-6-phosphate dehydrogenase, EC 1.1.1.140
   NAD+ + D-Sorbitol 6-phosphate <-> D-Fructose 6-phosphate + H+ + NADH  (cytosol)
   Genes: 561177.4.peg.1134 or 561177.4.peg.537
   MetaNetX MNXR84172

6. Hexokinase (D-Fructose:ATP), EC 2.7.1.1, 2.7.1.4
   ATP + D-Fructose -> ADP + D-Fructose 6-phosphate + H+  (cytosol)
   Genes: 561177.4.peg.456 and 561177.4.peg.457
   KEGG R00867; MetaNetX MNXR100614